# Cardiolipin Biosynthesis CL(i-12:0/i-14:0/a-25:0/i-15:0)[rac] (SMP0390334)

Organism: Homo sapiens
Category: Metabolite Pathway / Metabolic

## Description
Cardiolipin (CL) is an important component of the inner mitochondrial membrane where it constitutes about 20% of the total lipid composition. It is essential for the optimal function of numerous enzymes that are involved in mitochondrial energy metabolism (Wikipedia). Cardiolipin biosynthesis occurs mainly in the mitochondria, but there also exists an alternative synthesis route for CDP-diacylglycerol that takes place in the endoplasmic reticulum. This second route may supplement this pathway. All membrane-localized enzymes are coloured dark green in the image. First, dihydroxyacetone phosphate (or glycerone phosphate) from glycolysis is used by the cytosolic enzyme glycerol-3-phosphate dehydrogenase [NAD(+)] to synthesize sn-glycerol 3-phosphate. Second, the mitochondrial outer membrane enzyme glycerol-3-phosphate acyltransferase esterifies an acyl-group to the sn-1 position of sn-glycerol 3-phosphate to form 1-acyl-sn-glycerol 3-phosphate (lysophosphatidic acid or LPA). Third, the enzyme 1-acyl-sn-glycerol-3-phosphate acyltransferase converts LPA into phosphatidic acid (PA or 1,2-diacyl-sn-glycerol 3-phosphate) by esterifying an acyl-group to the sn-2 position of the glycerol backbone. PA is then transferred to the inner mitochondrial membrane to continue cardiolipin synthesis. Fourth, magnesium-dependent phosphatidate cytidylyltransferase catalyzes the conversion of PA into CDP-diacylglycerol. Fifth, CDP-diacylglycerol--glycerol-3-phosphate 3-phosphatidyltransferase synthesizes phosphatidylglycerophosphate (PGP). Sixth, phosphatidylglycerophosphatase and protein-tyrosine phosphatase dephosphorylates PGP to form phosphatidylglycerol (PG). Last, cardiolipin synthase catalyzes the synthesis of cardiolipin by transferring a phosphatidyl group from a second CDP-diacylglycerol to PG. It requires a divalent metal cation cofactor.

## Proteins
Glycerol-3-phosphate dehydrogenase [NAD(+)], cytoplasmic (GPD1, P21695); 1-Acyl-sn-glycerol-3-phosphate acyltransferase epsilon (AGPAT5, Q9NUQ2); Phosphatidate cytidylyltransferase 2 (CDS2, O95674); CDP-diacylglycerol--glycerol-3-phosphate 3-phosphatidyltransferase, mitochondrial (PGS1, Q32NB8); Phosphatidylglycerophosphatase and protein-tyrosine phosphatase 1 (PTPMT1, Q8WUK0); Cardiolipin synthase (CRLS1, Q9UJA2); Glycerol-3-phosphate acyltransferase

## Genes in the diagram
GPAM

## Metabolites
CDP-DG(a-25:0/i-15:0); CDP-DG(i-12:0/i-14:0); Coenzyme A; Cytidine monophosphate; Cytidine triphosphate; Dihydroxyacetone phosphate; Glycerol 3-phosphate; Hydrogen Ion; Isododecanoyl-CoA; Isotetradecanoyl-CoA; LysoPA(i-12:0/0:0); NAD; NADH; PA(i-12:0/i-14:0); PG(16:0/16:0); PGP(i-12:0/i-14:0); Phosphate; Pyrophosphate; Water

## Reactions among these elements
1. Dihydroxyacetone phosphate + NADH => Glycerol 3-phosphate + NAD; catalysed by Glycerol-3-phosphate dehydrogenase [NAD(+)], cytoplasmic (GPD1)
2. Isododecanoyl-CoA + Glycerol 3-phosphate => Coenzyme A + LysoPA(i-12:0/0:0); catalysed by Glycerol-3-phosphate acyltransferase (GPAM)
3. LysoPA(i-12:0/0:0) + Isotetradecanoyl-CoA => PA(i-12:0/i-14:0) + Coenzyme A; catalysed by 1-Acyl-sn-glycerol-3-phosphate acyltransferase epsilon (AGPAT5)
4. Cytidine triphosphate + PA(i-12:0/i-14:0) => Pyrophosphate + CDP-DG(i-12:0/i-14:0); catalysed by Phosphatidate cytidylyltransferase 2 (CDS2)
5. CDP-DG(i-12:0/i-14:0) + Glycerol 3-phosphate => PGP(i-12:0/i-14:0) + Cytidine monophosphate; catalysed by CDP-diacylglycerol--glycerol-3-phosphate 3-phosphatidyltransferase, mitochondrial (PGS1)

## References
PMID 16678169, PMID 21173190, PMID 22409430, PMID 18238778, PMID 24549054, PMID 7772607, PMID 14702039, PMID 17974005